sphingosine and sphingosine-1-phosphate metabolism in an organism or community that the file does not name
Subsystem of bin_055 (David-Lee86/min-com-choc), a genome-scale metabolic model of an organism or community that the file does not name. It holds 10 reactions and 10 genes.

1. N-acylsphingosine amidohydrolase
   a sphingosine ceramide + H2O → sphingosine + a fatty acid  (cytosol)
   Genes: bin_055_contig4_182221_183171_-

2. rxn01411
   sphingosine + ATP → H+ + sphingosine 1-phosphate + ADP  (cytosol)
   Genes: (bin_055_contig36_71785_72375_-) or (bin_055_contig36_71034_71702_-) or (bin_055_contig36_70343_70936_-)

3. rxn03458
   sphingosine 1-phosphate → (2E)-hexadecenal + O-phosphoethanolamine  (cytosol)

4. aldehyde dehydrogenase (NAD+)
   (2E)-hexadecenal + NAD+ + H2O → (2E)-hexadecenoate + NADH + 2 H+  (cytosol)
   Genes: (bin_055_contig16_47214_47720_+) or (bin_055_contig40_214621_216555_+) or (bin_055_contig16_45997_46812_+) or (bin_055_contig28_4726_6228_+) or (bin_055_contig16_46955_47194_+) or (bin_055_contig25_18598_19644_+)

5. RXN-19751
   (2E)-hexadecenoate + CoA + ATP → (2E)-hexadecenoyl-CoA + diphosphate + AMP  (cytosol)

6. trans-Hexadec-2-enoyl-CoA reductase
   (2E)-hexadecenoyl-CoA + NADPH + H+ → palmitoyl-CoA + NADP+  (cytosol)

7. hexadecanal:NADP+ delta2-oxidoreductase
   (2E)-hexadecenal + NADPH + H+ → hexadecanal + NADP+  (cytosol)

8. aldehyde dehydrogenase (NAD+)
   hexadecanal + NAD+ + H2O → palmitate + NADH + 2 H+  (cytosol)
   Genes: (bin_055_contig16_47214_47720_+) or (bin_055_contig40_214621_216555_+) or (bin_055_contig16_45997_46812_+) or (bin_055_contig28_4726_6228_+) or (bin_055_contig16_46955_47194_+) or (bin_055_contig25_18598_19644_+)

9. Palmitate:CoA ligase (AMP-forming)
   palmitate + CoA + ATP → palmitoyl-CoA + diphosphate + AMP  (cytosol)

10. 3-sn-phosphatidate phosphohydrolase
   sphingosine 1-phosphate + H2O → sphingosine + phosphate  (cytosol)

Genes: bin_055_contig36_71785_72375_-, bin_055_contig36_71034_71702_-, bin_055_contig36_70343_70936_-, bin_055_contig4_182221_183171_-, bin_055_contig16_47214_47720_+, bin_055_contig40_214621_216555_+, bin_055_contig16_45997_46812_+, bin_055_contig28_4726_6228_+, bin_055_contig16_46955_47194_+, bin_055_contig25_18598_19644_+